A KEGG organism pathway
Organism: Legionella pneumophila subsp. pneumophila Thunder Bay (Prokaryotes > Bacteria > other Gammaproteobacteria > Legionella)
Projected from a reference pathway through KEGG orthologs, so not all of it need apply to this organism.

## Reaction sequence 1
1. Palmitoyl-CoA => trans-Hexadec-2-enoyl-CoA. Palmitoyl-CoA + FAD <=> trans-Hexadec-2-enoyl-CoA + FADH2 (R01279, EC 1.3.99.-). Catalysed by acyl-CoA dehydrogenase: LP6_0296, LP6_1703.
2. trans-Hexadec-2-enoyl-CoA <=> (S)-3-Hydroxyhexadecanoyl-CoA. (S)-3-Hydroxyhexadecanoyl-CoA <=> trans-Hexadec-2-enoyl-CoA + H2O (R04738, EC 4.2.1.17). Catalysed by 3-hydroxyacyl-CoA dehydrogenase / enoyl-CoA hydratase / 3-hydroxybutyryl-CoA epimerase: yfcX (LP6_1575).
3. (S)-3-Hydroxyhexadecanoyl-CoA <=> 3-Oxopalmitoyl-CoA. (S)-3-Hydroxyhexadecanoyl-CoA + NAD+ <=> 3-Oxopalmitoyl-CoA + NADH + H+ (R04737, EC 1.1.1.35). Catalysed by 3-hydroxyacyl-CoA dehydrogenase / enoyl-CoA hydratase / 3-hydroxybutyryl-CoA epimerase: yfcX; 3-hydroxyacyl-CoA dehydrogenase: LP6_1333.
4. 3-Oxopalmitoyl-CoA <=> Tetradecanoyl-CoA + Acetyl-CoA. Tetradecanoyl-CoA + Acetyl-CoA <=> CoA + 3-Oxopalmitoyl-CoA (R03991, EC 2.3.1.16). Catalysed by acetyl-CoA acyltransferase: fadA (LP6_1334).
5. Tetradecanoyl-CoA => trans-Tetradec-2-enoyl-CoA. Tetradecanoyl-CoA + FAD <=> trans-Tetradec-2-enoyl-CoA + FADH2 (R03990, EC 1.3.99.-). Catalysed by acyl-CoA dehydrogenase: LP6_0296, LP6_1703.
6. trans-Tetradec-2-enoyl-CoA <=> (S)-3-Hydroxytetradecanoyl-CoA. (S)-3-Hydroxytetradecanoyl-CoA <=> trans-Tetradec-2-enoyl-CoA + H2O (R04740, EC 4.2.1.17). Catalysed by 3-hydroxyacyl-CoA dehydrogenase / enoyl-CoA hydratase / 3-hydroxybutyryl-CoA epimerase: yfcX.
7. (S)-3-Hydroxytetradecanoyl-CoA <=> 3-Oxotetradecanoyl-CoA. (S)-3-Hydroxytetradecanoyl-CoA + NAD+ <=> 3-Oxotetradecanoyl-CoA + NADH (R04739, EC 1.1.1.35). Catalysed by 3-hydroxyacyl-CoA dehydrogenase / enoyl-CoA hydratase / 3-hydroxybutyryl-CoA epimerase: yfcX; 3-hydroxyacyl-CoA dehydrogenase: LP6_1333.
8. 3-Oxotetradecanoyl-CoA <=> Lauroyl-CoA + Acetyl-CoA. Lauroyl-CoA + Acetyl-CoA <=> CoA + 3-Oxotetradecanoyl-CoA (R03858, EC 2.3.1.16). Catalysed by acetyl-CoA acyltransferase: fadA.
9. Lauroyl-CoA => 2-trans-Dodecenoyl-CoA. Lauroyl-CoA + FAD <=> 2-trans-Dodecenoyl-CoA + FADH2 (R03857, EC 1.3.99.-). Catalysed by acyl-CoA dehydrogenase: LP6_0296, LP6_1703.
10. 2-trans-Dodecenoyl-CoA <=> (S)-3-Hydroxydodecanoyl-CoA. (S)-3-Hydroxydodecanoyl-CoA <=> 2-trans-Dodecenoyl-CoA + H2O (R04170, EC 4.2.1.17). Catalysed by 3-hydroxyacyl-CoA dehydrogenase / enoyl-CoA hydratase / 3-hydroxybutyryl-CoA epimerase: yfcX.
11. (S)-3-Hydroxydodecanoyl-CoA <=> 3-Oxododecanoyl-CoA. (S)-3-Hydroxydodecanoyl-CoA + NAD+ <=> 3-Oxododecanoyl-CoA + NADH + H+ (R04741, EC 1.1.1.35). Catalysed by 3-hydroxyacyl-CoA dehydrogenase / enoyl-CoA hydratase / 3-hydroxybutyryl-CoA epimerase: yfcX; 3-hydroxyacyl-CoA dehydrogenase: LP6_1333.
12. 3-Oxododecanoyl-CoA <=> Decanoyl-CoA + Acetyl-CoA. Decanoyl-CoA + Acetyl-CoA <=> CoA + 3-Oxododecanoyl-CoA (R04742, EC 2.3.1.16). Catalysed by acetyl-CoA acyltransferase: fadA.
13. Decanoyl-CoA => trans-Dec-2-enoyl-CoA. Decanoyl-CoA + FAD <=> trans-Dec-2-enoyl-CoA + FADH2 (R04754, EC 1.3.99.-). Catalysed by acyl-CoA dehydrogenase: LP6_0296, LP6_1703.
14. trans-Dec-2-enoyl-CoA <=> (S)-Hydroxydecanoyl-CoA. (S)-Hydroxydecanoyl-CoA <=> trans-Dec-2-enoyl-CoA + H2O (R04744, EC 4.2.1.17). Catalysed by 3-hydroxyacyl-CoA dehydrogenase / enoyl-CoA hydratase / 3-hydroxybutyryl-CoA epimerase: yfcX.
15. (S)-Hydroxydecanoyl-CoA <=> 3-Oxodecanoyl-CoA. (S)-Hydroxydecanoyl-CoA + NAD+ <=> 3-Oxodecanoyl-CoA + NADH + H+ (R04743, EC 1.1.1.35). Catalysed by 3-hydroxyacyl-CoA dehydrogenase: LP6_1333.
16. 3-Oxodecanoyl-CoA <=> Octanoyl-CoA + Acetyl-CoA. Octanoyl-CoA + Acetyl-CoA <=> CoA + 3-Oxodecanoyl-CoA (R03778, EC 2.3.1.16). Catalysed by acetyl-CoA acyltransferase: fadA.
17. Octanoyl-CoA => trans-Oct-2-enoyl-CoA. Octanoyl-CoA + FAD <=> trans-Oct-2-enoyl-CoA + FADH2 (R03777, EC 1.3.99.-). Catalysed by acyl-CoA dehydrogenase: LP6_0296, LP6_1703.
18. trans-Oct-2-enoyl-CoA <=> (S)-3-Hydroxyoctanoyl-CoA. (S)-3-Hydroxyoctanoyl-CoA <=> trans-Oct-2-enoyl-CoA + H2O (R04746, EC 4.2.1.17). Catalysed by 3-hydroxyacyl-CoA dehydrogenase / enoyl-CoA hydratase / 3-hydroxybutyryl-CoA epimerase: yfcX.
19. (S)-3-Hydroxyoctanoyl-CoA <=> 3-Oxooctanoyl-CoA. (S)-3-Hydroxyoctanoyl-CoA + NAD+ <=> 3-Oxooctanoyl-CoA + NADH + H+ (R04745, EC 1.1.1.35). Catalysed by 3-hydroxyacyl-CoA dehydrogenase / enoyl-CoA hydratase / 3-hydroxybutyryl-CoA epimerase: yfcX; 3-hydroxyacyl-CoA dehydrogenase: LP6_1333.
20. 3-Oxooctanoyl-CoA <=> Hexanoyl-CoA + Acetyl-CoA. Hexanoyl-CoA + Acetyl-CoA <=> CoA + 3-Oxooctanoyl-CoA (R04747, EC 2.3.1.16). Catalysed by acetyl-CoA acyltransferase: fadA.
21. Hexanoyl-CoA => trans-Hex-2-enoyl-CoA. Hexanoyl-CoA + FAD <=> trans-Hex-2-enoyl-CoA + FADH2 (R04751, EC 1.3.99.-). Catalysed by acyl-CoA dehydrogenase: LP6_0296, LP6_1703.
22. trans-Hex-2-enoyl-CoA <=> (S)-Hydroxyhexanoyl-CoA. (S)-Hydroxyhexanoyl-CoA <=> trans-Hex-2-enoyl-CoA + H2O (R04749, EC 4.2.1.17). Catalysed by 3-hydroxyacyl-CoA dehydrogenase / enoyl-CoA hydratase / 3-hydroxybutyryl-CoA epimerase: yfcX.
23. (S)-Hydroxyhexanoyl-CoA <=> 3-Oxohexanoyl-CoA. (S)-Hydroxyhexanoyl-CoA + NAD+ <=> 3-Oxohexanoyl-CoA + NADH + H+ (R04748, EC 1.1.1.35). Catalysed by 3-hydroxyacyl-CoA dehydrogenase / enoyl-CoA hydratase / 3-hydroxybutyryl-CoA epimerase: yfcX; 3-hydroxyacyl-CoA dehydrogenase: LP6_1333.
24. 3-Oxohexanoyl-CoA <=> Butanoyl-CoA + Acetyl-CoA. Acetyl-CoA + Butanoyl-CoA <=> CoA + 3-Oxohexanoyl-CoA (R01177, EC 2.3.1.16, 2.3.1.9). Catalysed by acetyl-CoA C-acetyltransferase: fadA3 (LP6_1576), atoB (LP6_1803); acetyl-CoA acyltransferase: fadA.
25. Butanoyl-CoA => Crotonoyl-CoA. Butanoyl-CoA + FAD <=> FADH2 + Crotonoyl-CoA (R01175, EC 1.3.99.-). Catalysed by acyl-CoA dehydrogenase: LP6_0296, LP6_1703.
26. Crotonoyl-CoA <=> (S)-3-Hydroxybutanoyl-CoA. (S)-3-Hydroxybutanoyl-CoA <=> Crotonoyl-CoA + H2O (R03026, EC 4.2.1.17). Catalysed by 3-hydroxyacyl-CoA dehydrogenase / enoyl-CoA hydratase / 3-hydroxybutyryl-CoA epimerase: yfcX.
27. (S)-3-Hydroxybutanoyl-CoA <=> Acetoacetyl-CoA. (S)-3-Hydroxybutanoyl-CoA + NAD+ <=> Acetoacetyl-CoA + NADH + H+ (R01975, EC 1.1.1.35). Catalysed by 3-hydroxyacyl-CoA dehydrogenase / enoyl-CoA hydratase / 3-hydroxybutyryl-CoA epimerase: yfcX; 3-hydroxyacyl-CoA dehydrogenase: LP6_1333.
28. Acetoacetyl-CoA <=> Acetyl-CoA. 2 Acetyl-CoA <=> CoA + Acetoacetyl-CoA (R00238, EC 2.3.1.16, 2.3.1.9). Catalysed by acetyl-CoA C-acetyltransferase: fadA3, atoB; acetyl-CoA acyltransferase: fadA.

## Further reactions
Hexadecanoic acid <=> Palmitoyl-CoA. ATP + Hexadecanoic acid + CoA <=> AMP + Palmitoyl-CoA + Diphosphate (R01280, EC 6.2.1.3). Catalysed by long-chain-fatty-acid---CoA ligase: fadD1 (LP6_1532), LP6_1109, LP6_2257, fAA1 (LP6_0941).
(S)-3-Hydroxybutanoyl-CoA <=> (R)-3-Hydroxybutanoyl-CoA (R03276, EC 5.1.2.3). Catalysed by 3-hydroxyacyl-CoA dehydrogenase / enoyl-CoA hydratase / 3-hydroxybutyryl-CoA epimerase: yfcX.
Acyl-carrier protein + Long-chain fatty acid <=> Long-chain acyl-[acyl-carrier protein]. ATP + Long-chain fatty acid + Acyl-carrier protein <=> AMP + Diphosphate + Long-chain acyl-[acyl-carrier protein] (R01406, EC 6.2.1.20). Catalysed by acyl-[acyl-carrier-protein]-phospholipid O-acyltransferase / long-chain-fatty-acid--[acyl-carrier-protein] ligase: aas (LP6_0578).
Glutaryl-CoA => Crotonoyl-CoA. Glutaryl-CoA + FAD <=> FADH2 + Crotonoyl-CoA + CO2 (R02487, EC 1.3.8.6). Catalysed by glutaryl-CoA dehydrogenase: gcdH (LP6_2612).
Primary alcohol <=> Aldehyde. Primary alcohol + NAD+ <=> Aldehyde + NADH + H+ (R00623, EC 1.1.1.1). Catalysed by alcohol dehydrogenase, propanol-preferring: LP6_2522.
Fatty acid => omega-Hydroxy fatty acid. Fatty acid + Oxygen + 2 Reduced rubredoxin + 2 H+ <=> omega-Hydroxy fatty acid + 2 Oxidized rubredoxin + H2O (R01347, EC 1.14.15.3). Catalysed by alkane 1-monooxygenase: LP6_3036.
Reduced rubredoxin + Alkane => Primary alcohol + Oxidized rubredoxin. Alkane + 2 Reduced rubredoxin + Oxygen + 2 H+ <=> 2 Oxidized rubredoxin + Primary alcohol + H2O (R02281, EC 1.14.15.3). Catalysed by alkane 1-monooxygenase: LP6_3036.

The pathway described above: Fatty acid degradation - Legionella pneumophila subsp. pneumophila Thunder Bay
KEGG pathway lpm00071
Class: Metabolism > Lipid metabolism

## Modules complete in this genome
beta-Oxidation, acyl-CoA synthesis (M00086)
beta-Oxidation (M00087)
